AGORA2 Escherichia coli 2 4168: Sulfur metabolism
Organism: Escherichia coli 2 4168
13 reactions and 20 genes.

- S-Alkyl-L-cysteine S-oxide <-> 2-aminoacrylic acid + Alkyl sulfenate in the cytosol. S-Alkyl-L-cysteine S-oxide alkyl-sulfenate-lyase, encoded by EC24168_RS12435.
- Menaquinol 8 + Phosphoadenosine phosphosulfate -> 2 H+ + Menaquinone 8 + adenosine 3,5-bismonophosphate(4-) + Sulfite in the cytosol. Adenosine phosphosulfate reductase (Menaquinol) (EC 1.8.4.8), encoded by 869690.4.1742_12.peg.
- 5 H+ + 3 NADPH + Sulfite -> 3 H2O + Hydrogen sulfide + 3 NADP+ in the cytosol. sulfite reductase (NADPH2) (EC 1.8.1.2), encoded by 869690.4.1743_14.peg or 869690.4.1744_15.peg.
- 2 Reduced glutathione + thiosulfate(2-) <-> Oxidized glutathione + Hydrogen sulfide + Sulfite in the cytosol. Thiosulfate thiol sulfurtransferase, encoded by WP_000577988.1.
- hydrogen cyanide + thiosulfate(2-) <-> H+ + Sulfite + thiocyanate in the cytosol. Thiosulfate Sulfurtransferase (EC 2.8.1.1), encoded by EC24168_RS10420.
- 2 Aryl thiol + Hydroperoxide <-> H2O + alcohol + Oxidized thiol-containing reductant (R-S-S-R) in the cytosol. thiol-containing-reductant:hydroperoxide oxidoreductase, encoded by WP_001068682.1.
- H2O + S-Methyl-3-phospho-1-thio-D-glycerate <-> H+ + S-Methyl-1-thio-D-glycerate + phosphate in the cytosol. S-Methyl-3-phospho-1-thio-D-glycerate phosphohydrolase, encoded by EC24168_RS10610 or WP_001031729.1.
- phosphate + Sulfoacetaldehyde -> Acetyl phosphate + H+ + Sulfite in the cytosol. Sulfoacetaldehyde acetyltransferase (EC 2.3.3.15), encoded by EC24168_RS21175 or WP_001285927.1.
- ATP + GTP + H2O + sulfate -> 5-adenylyl sulfate(2-) + GDP + phosphate + Diphosphate in the cytosol. Sulfate adenyltransferase (EC 2.7.7.4), encoded by EC24168_RS13720 and (WP_000372108.1 or EC24168_RS13715).
- 2-Oxoglutarate + O2 + Taurine -> Aminoacetaldehyde + CO2 + H+ + Sulfite + Succinate in the cytosol. Taurine dioxygenase (EC 1.14.11.17), encoded by EC24168_RS21015.
- Reduced FMN + O2 + Taurine -> Aminoacetaldehyde + FMN + H2O + H+ + Sulfite in the cytosol. FMN-dependent monooxygenase taurine, encoded by WP_000056006.1 or EC24168_RS02530.
- H2O + Phosphoadenosine phosphosulfate + Reduced thioredoxin -> AMP + 2 H+ + phosphate + Sulfite + Oxidized thioredoxin in the cytosol. AMP,sulfite:thioredoxin-disulfide oxidoreductase(adenosine-5-phosphosulfate-forming) (EC 1.8.4.10), encoded by unknown gene and EC24168_RS13700.
- H+ + NADPH + Oxidized thioredoxin <-> NADP+ + Reduced thioredoxin in the cytosol. Thioredoxin reductase (EC 1.8.1.9), encoded by WP_000537418.1 or EC24168_RS02770.